Transport, Outer Membrane Porin in Achromobacter xylosoxidans
Subsystem of Achromobacter xylosoxidans GCA_042235685.1 (cristalzucsd/Achromobacter_xylosoxidans), a genome-scale metabolic model of Achromobacter xylosoxidans. It holds 92 reactions and 38 genes.
The model file names no subsystems; reactions are grouped by the subsystem or pathway that their identifiers have in BiGG, VMH, KEGG or MetaCyc, so a group may be only a fragment of its pathway.

reaction | equation | compartment | EC | gene rule | PMID
Acetate transport via diffusion (extracellular to periplasm) | Acetate [extracellular] ⇌ Acetate [periplasm] | several | - | G_XHF46787__46__1 [XHF46787.1] | -
L-glutamate transport via diffusion (extracellular to periplasm) | L-Glutamate [extracellular] ⇌ L-Glutamate [periplasm] | several | - | - | -
Glycine transport via diffusion (extracellular to periplasm) | Glycine [extracellular] ⇌ Glycine [periplasm] | several | - | - | -
Glycerol transport via diffusion (extracellular to periplasm) | Glycerol [extracellular] ⇌ Glycerol [periplasm] | several | - | - | -
Proton transport via diffusion (extracellular to periplasm) | H+ [extracellular] ⇌ H+ [periplasm] | several | - | - | -
H2O transport via diffusion (extracellular to periplasm) | H2O [extracellular] ⇌ H2O [periplasm] | several | - | - | -
D-galactonate transport via diffusion (extracellular to periplasm) | D-Galactonate [extracellular] ⇌ D-Galactonate [periplasm] | several | - | G_XHF47171__46__1 [XHF47171.1] or G_XHF44740__46__1 [XHF44740.1] or G_XHF48750__46__1 [XHF48750.1] or G_XHF43567__46__1 [XHF43567.1] | -
D-glucosamine transport via diffusion (extracellular to periplasm) | D-Glucosamine [extracellular] ⇌ D-Glucosamine [periplasm] | several | - | - | -
Gamma-butyrobetaine transport via diffusion (extracellular to periplasm) | Gamma-butyrobetaine [extracellular] ⇌ Gamma-butyrobetaine [periplasm] | several | - | G_XHF46735__46__1 [XHF46735.1] | -
L-lactate transport via diffusion (extracellular to periplasm) | L-Lactate [extracellular] ⇌ L-Lactate [periplasm] | several | - | - | -
Hexanoate transport via diffusion (extracellular to periplasm) | Hexanoate (n-C6:0) [extracellular] ⇌ Hexanoate (n-C6:0) [periplasm] | several | - | - | -
Hypoxanthine transport via diffusion (extracellular to periplasm) | Hypoxanthine [extracellular] ⇌ Hypoxanthine [periplasm] | several | - | - | -
L-isoleucine transport via diffusion (extracellular to periplasm) | L-Isoleucine [extracellular] ⇌ L-Isoleucine [periplasm] | several | - | - | -
Potassium transport via diffusion (extracellular to periplasm) | Potassium [extracellular] ⇌ Potassium [periplasm] | several | - | - | -
D-gluconate transport via diffusion (extracellular to periplasm) | D-Gluconate [extracellular] ⇌ D-Gluconate [periplasm] | several | - | - | -
L-glutamine transport via diffusion (extracellular to periplasm) | L-Glutamine [extracellular] ⇌ L-Glutamine [periplasm] | several | - | - | -
Oxygen transport via diffusion (extracellular to periplasm) | O2 [extracellular] ⇌ O2 [periplasm] | several | - | - | -
L-aspartate transport via diffusion (extracellular to periplasm) | L-Aspartate [extracellular] ⇌ L-Aspartate [periplasm] | several | - | - | -
L-phenylalanine transport via diffusion (extracellular to periplasm) | L-Phenylalanine [extracellular] ⇌ L-Phenylalanine [periplasm] | several | - | - | -
Phosphate transport via diffusion (extracellular to periplasm) | Phosphate [extracellular] ⇌ Phosphate [periplasm] | several | - | - | -
L-lysine transport via diffusion (extracellular to periplasm) | L-Lysine [extracellular] ⇌ L-Lysine [periplasm] | several | - | - | -
D-fructose transport via diffusion (extracellular to periplasm) | D-Fructose [extracellular] ⇌ D-Fructose [periplasm] | several | - | - | -
Fumarate transport via diffusion (extracellular to periplasm) | Fumarate [extracellular] ⇌ Fumarate [periplasm] | several | - | - | -
Iron (II) transport via diffusion (extracellular to periplasm) | Fe2+ [extracellular] ⇌ Fe2+ [periplasm] | several | - | G_XHF48549__46__1 [XHF48549.1] or G_XHF46918__46__1 [XHF46918.1] | -
Nitrite transport via diffusion (extracellular to periplasm) | Nitrite [extracellular] ⇌ Nitrite [periplasm] | several | - | G_XHF48326__46__1 [XHF48326.1] or G_XHF48325__46__1 [XHF48325.1] | -
Pantothenate transport via diffusion (extracellular to periplasm) | (R)-Pantothenate [extracellular] ⇌ (R)-Pantothenate [periplasm] | several | - | - | -
Urea transport via diffusion (extracellular to periplasm) | Urea [extracellular] ⇌ Urea [periplasm] | several | - | - | -
L-valine transport via diffusion (extracellular to periplasm) | L-Valine [extracellular] ⇌ L-Valine [periplasm] | several | - | - | -
L-serine transport via diffusion (extracellular to periplasm) | L-Serine [extracellular] ⇌ L-Serine [periplasm] | several | - | - | -
Nitric oxide transport via diffusion (extracellular to periplasm) | Nitric oxide [extracellular] ⇌ Nitric oxide [periplasm] | several | - | - | -
Nitrious oxide transport via diffusion (extracellular to periplasm) | Nitrous oxide [extracellular] ⇌ Nitrous oxide [periplasm] | several | - | - | -
Phenethylamine transport via diffusion (extracellular to periplasm) | Phenethylamine [extracellular] ⇌ Phenethylamine [periplasm] | several | - | - | -
Sulfite transport via diffusion (extracellular to periplasm) | Sulfite [extracellular] ⇌ Sulfite [periplasm] | several | - | G_XHF44145__46__1 [XHF44145.1] | -
Sulfate transport via diffusion (extracellular to periplasm) | Sulfate [extracellular] ⇌ Sulfate [periplasm] | several | - | - | -
Succinate transport via diffusion (extracellular to periplasm) | Succinate [extracellular] ⇌ Succinate [periplasm] | several | - | - | -
Citrate transport via diffusion (extracellular to periplasm) | Citrate [extracellular] ⇌ Citrate [periplasm] | several | - | G_XHF46647__46__1 [XHF46647.1] | -
L-methionine transport via diffusion (extracellular to periplasm) | L-Methionine [extracellular] ⇌ L-Methionine [periplasm] | several | - | - | -
Molybdate transport via diffusion (extracellular to periplasm) | Molybdate [extracellular] ⇌ Molybdate [periplasm] | several | - | G_XHF44309__46__1 [XHF44309.1] | -
Nickel transport via diffusion (extracellular to periplasm) | Nickel [extracellular] ⇌ Nickel [periplasm] | several | - | - | -
Nicotinic acid transport via diffusion (extracellular to periplasm) | Nicotinate [extracellular] ⇌ Nicotinate [periplasm] | several | - | - | -
Ammonia transport via diffusion (extracellular to periplasm) | Ammonium [extracellular] ⇌ Ammonium [periplasm] | several | - | - | -
Hydrogen peroxide transport via diffusion (external) | Hydrogen peroxide [extracellular] ⇌ Hydrogen peroxide [periplasm] | several | - | - | -
L-alanine transport via diffusion (extracellular to periplasm) | L-Alanine [extracellular] ⇌ L-Alanine [periplasm] | several | - | - | -
L-ascorbate transport via diffusion (extracellular to periplasm) | L-Ascorbate [extracellular] ⇌ L-Ascorbate [periplasm] | several | - | - | -
Butyrate transport via diffusion (extracellular to periplasm) | Butyrate (n-C4:0) [extracellular] ⇌ Butyrate (n-C4:0) [periplasm] | several | - | - | -
Iron (III) transport via diffusion (extracellular to periplasm) | Iron (Fe3+) [extracellular] ⇌ Iron (Fe3+) [periplasm] | several | - | - | -
Magnesium (Mg+2) transport via diffusion (extracellular to periplasm) | Magnesium [extracellular] ⇌ Magnesium [periplasm] | several | - | G_XHF43789__46__1 [XHF43789.1] | -
Zinc (Zn+2) transport via diffusion (extracellular to periplasm) | Zinc [extracellular] ⇌ Zinc [periplasm] | several | - | - | -
Cadmium (Cd+2) transport via diffusion (extracellular to periplasm) | Cadmium [extracellular] ⇌ Cadmium [periplasm] | several | - | G_XHF44776__46__1 [XHF44776.1] | -
CO2 transport via diffusion (extracellular to periplasm) | CO2 [extracellular] ⇌ CO2 [periplasm] | several | - | - | -
Cobalt (Co+2) transport via diffusion (extracellular to periplasm) | Co2+ [extracellular] ⇌ Co2+ [periplasm] | several | - | - | -
Cytosine transport via diffusion (extracellular to periplasm) | Cytosine [extracellular] ⇌ Cytosine [periplasm] | several | - | - | -
Xanthosine transport via diffusion (extracellular to periplasm) | Xanthosine [extracellular] ⇌ Xanthosine [periplasm] | several | - | G_XHF44070__46__1 [XHF44070.1] | -
L-cysteine transport via diffusion (extracellular to periplasm) | L-Cysteine [extracellular] ⇌ L-Cysteine [periplasm] | several | - | - | -
H2s transport via diffusion (extracellular to periplasm) | Hydrogen sulfide [extracellular] ⇌ Hydrogen sulfide [periplasm] | several | - | - | -
CMP transport via diffusion (extracellular to periplasm) | CMP [extracellular] ⇌ CMP [periplasm] | several | - | G_XHF44331__46__1 [XHF44331.1] or G_XHF48303__46__1 [XHF48303.1] or G_XHF44213__46__1 [XHF44213.1] or G_XHF47394__46__1 [XHF47394.1] | -
Copper (Cu+2) transport via diffusion (extracellular to periplasm) | Copper [extracellular] ⇌ Copper [periplasm] | several | - | - | -
Chloride (Cl-1) transport via diffusion (extracellular to periplasm) | Chloride [extracellular] ⇌ Chloride [periplasm] | several | - | - | -
Manganese (Mn+2) transport via diffusion (extracellular to periplasm) | Manganese [extracellular] ⇌ Manganese [periplasm] | several | - | - | -
O-Acetyl-L-serine transport via diffusion (extracellular to periplasm) | O-Acetyl-L-serine [extracellular] ⇌ O-Acetyl-L-serine [periplasm] | several | - | G_XHF46907__46__1 [XHF46907.1] or G_XHF46101__46__1 [XHF46101.1] | -
Malate transport via diffusion (extracellular to periplasm) | L-Malate [extracellular] ⇌ L-Malate [periplasm] | several | - | - | -
Thiamine transport via diffusion (extracellular to periplasm) | Thiamin [extracellular] ⇌ Thiamin [periplasm] | several | - | - | -
L-proline transport via diffusion (extracellular to periplasm) | L-Proline [extracellular] ⇌ L-Proline [periplasm] | several | - | - | -
L-asparagine transport via diffusion (extracellular to periplasm) | L-Asparagine [extracellular] ⇌ L-Asparagine [periplasm] | several | - | - | -
Calcium (Ca+2) transport via diffusion (extracellular to periplasm) | Calcium [extracellular] ⇌ Calcium [periplasm] | several | 3.6.3.8 | - | -
D-Malate transport via diffusion (extracellular to periplasm) | D-Malate [extracellular] ⇌ D-Malate [periplasm] | several | - | - | -
Methanol transport via diffusion (extracellular to periplasm) | Methanol [extracellular] ⇌ Methanol [periplasm] | several | - | - | -
Biotin transport via diffusion (extracellular to periplasm) | Biotin [extracellular] ⇌ Biotin [periplasm] | several | - | G_XHF44973__46__1 [XHF44973.1] | -
Pyridoxal transport via diffusion (extracellular) | Pyridoxal [extracellular] ⇌ Pyridoxal [periplasm] | several | - | - | -
Nitrate transport via diffusion (extracellular to periplasm) | Nitrate [extracellular] ⇌ Nitrate [periplasm] | several | - | - | -
Allantoin transport via diffusion (extracellular to periplasm) | Allantoin [extracellular] ⇌ Allantoin [periplasm] | several | - | - | -
Ornithine transport via diffusion (extracellular to periplasm) | Ornithine [extracellular] ⇌ Ornithine [periplasm] | several | - | - | -
(S)-Propane-1,2-diol transport via diffusion (extracellular to periplasm) | (S)-Propane-1,2-diol [extracellular] ⇌ (S)-Propane-1,2-diol [periplasm] | several | - | - | -
Alpha-ketoglutarate transport via diffusion (extracellular to periplasm) | 2-Oxoglutarate [extracellular] ⇌ 2-Oxoglutarate [periplasm] | several | - | - | -
Propionate transport via diffusion | Propionate (n-C3:0) [extracellular] ⇌ Propionate (n-C3:0) [periplasm] | several | - | - | -
L-threonine transport via diffusion (extracellular to periplasm) | L-Threonine [extracellular] ⇌ L-Threonine [periplasm] | several | - | - | -
Acetoacetate transport via diffusion (extracellular to periplasm) | Acetoacetate [extracellular] ⇌ Acetoacetate [periplasm] | several | - | - | -
Pyruvate transport via diffusion (extracellular to periplasm) | Pyruvate [extracellular] ⇌ Pyruvate [periplasm] | several | - | - | -
Quinate transport via diffusion (extracellular to periplasm) | Quinate [extracellular] ⇌ Quinate [periplasm] | several | - | G_XHF45589__46__1 [XHF45589.1] | -
D-methionine transport via diffusion (extracellular to periplasm) | D-Methionine [extracellular] ⇌ D-Methionine [periplasm] | several | - | G_XHF45743__46__1 [XHF45743.1] or G_XHF46075__46__1 [XHF46075.1] | -
Adenine transport via diffusion (extracellular to periplasm) | Adenine [extracellular] ⇌ Adenine [periplasm] | several | - | G_XHF44458__46__1 [XHF44458.1] | -
L-galactonate transport via diffusion (extracellular to periplasm) | L-Galactonate [extracellular] ⇌ L-Galactonate [periplasm] | several | - | G_XHF44045__46__1 [XHF44045.1] | -
Sodium transport via diffusion (extracellular to periplasm) | Sodium [extracellular] ⇌ Sodium [periplasm] | several | - | G_XHF44347__46__1 [XHF44347.1] | -
Tetracycline transport via diffusion (extracellular to periplasm) | Tetracycline [extracellular] ⇌ Tetracycline [periplasm] | several | - | G_XHF44563__46__1 [XHF44563.1] | -
Superoxide anion transport via diffusion (extracellular to periplasm) | Superoxide anion [extracellular] ⇌ Superoxide anion [periplasm] | several | - | G_XHF44385__46__1 [XHF44385.1] | -
D-tartrate transport via diffusion (extracellular to periplasm) | D-tartrate [extracellular] ⇌ D-tartrate [periplasm] | several | - | G_XHF44423__46__1 [XHF44423.1] | -
Meso-2,6-Diaminoheptanedioate transport via diffusion (extracellular to periplasm) | Meso-2,6-Diaminoheptanedioate [extracellular] ⇌ Meso-2,6-Diaminoheptanedioate [periplasm] | several | - | G_XHF45915__46__1 [XHF45915.1] | -
Tungstate transport via diffusion (extracellular to periplasm) | Tungstate [extracellular] ⇌ Tungstate [periplasm] | several | - | G_XHF43987__46__1 [XHF43987.1] | -
L-arabinose transport via diffusion (extracellular to periplasm) | L-Arabinose [extracellular] ⇌ L-Arabinose [periplasm] | several | - | G_XHF46955__46__1 [XHF46955.1] | -
L-histidine transport via diffusion (extracellular to periplasm) | L-Histidine [extracellular] ⇌ L-Histidine [periplasm] | several | - | G_XHF46230__46__1 [XHF46230.1] | -
Inositol transport via diffusion (extracellular to periplasm) | Myo-Inositol [extracellular] ⇌ Myo-Inositol [periplasm] | several | - | G_XHF46226__46__1 [XHF46226.1] | -
Phosphonate transport via diffusion (extracellular to periplasm) | Phosphonate [extracellular] ⇌ Phosphonate [periplasm] | several | - | G_XHF49124__46__1 [XHF49124.1] | -